Transport, Lysosomal in an organism or community that the file does not name
Subsystem of tmpcompute (MatheusAmorim7/archivesforfastcore), a genome-scale metabolic model of an organism or community that the file does not name. It holds 5 reactions.
The model file names no subsystems; reactions are grouped by the subsystem or pathway that their identifiers have in BiGG, VMH, KEGG or MetaCyc, so a group may be only a fragment of its pathway.

reaction | equation | compartment | EC | gene rule | PMID
r0932: Transport reaction | Arachidonate(l) [lyso] <=> Arachidonate(c) [cyto] | several | - | - | -
r0937: Transport reaction | Palmitate(l) [lyso] <=> Palmitate(c) [cyto] | several | - | - | -
r0984: Solute carrier family 27 (fatty acid transporter), member 5 TCDB:4.C.1.1.5 TCDB:4.C.1.1.8 | Stearate(l) [lyso] <=> Stearate(c) [cyto] | several | - | - | -
r0987: Vesicular transport | Linoleate(l) [lyso] <=> Linoleate(c) [cyto] | several | - | - | -
r1302: Vesicular transport | Oleate(l) [lyso] <=> Oleate(c) [cyto] | several | - | - | -